Cardiolipin Biosynthesis CL(18:0/18:4(6Z,9Z,12Z,15Z)/16:0/22:5(7Z,10Z,13Z,16Z,19Z)) (SMP0290197)

Organism: Mus musculus
Category: Metabolite Pathway / Metabolic

Summary:
Cardiolipin (CL) is an important component of the inner mitochondrial membrane where it constitutes about 20% of the total lipid composition. It is essential for the optimal function of numerous enzymes that are involved in mitochondrial energy metabolism (Wikipedia). Cardiolipin biosynthesis occurs mainly in the mitochondria, but there also exists an alternative synthesis route for CDP-diacylglycerol that takes place in the endoplasmic reticulum. This second route may supplement this pathway. All membrane-localized enzymes are coloured dark green in the image. First, dihydroxyacetone phosphate (or glycerone phosphate) from glycolysis is used by the cytosolic enzyme glycerol-3-phosphate dehydrogenase [NAD(+)] to synthesize sn-glycerol 3-phosphate. Second, the mitochondrial outer membrane enzyme glycerol-3-phosphate acyltransferase esterifies an acyl-group to the sn-1 position of sn-glycerol 3-phosphate to form 1-acyl-sn-glycerol 3-phosphate (lysophosphatidic acid or LPA). Third, the enzyme 1-acyl-sn-glycerol-3-phosphate acyltransferase converts LPA into phosphatidic acid (PA or 1,2-diacyl-sn-glycerol 3-phosphate) by esterifying an acyl-group to the sn-2 position of the glycerol backbone. PA is then transferred to the inner mitochondrial membrane to continue cardiolipin synthesis. Fourth, magnesium-dependent phosphatidate cytidylyltransferase catalyzes the conversion of PA into CDP-diacylglycerol. Fifth, CDP-diacylglycerol--glycerol-3-phosphate 3-phosphatidyltransferase synthesizes phosphatidylglycerophosphate (PGP). Sixth, phosphatidylglycerophosphatase and protein-tyrosine phosphatase dephosphorylates PGP to form phosphatidylglycerol (PG). Last, cardiolipin synthase catalyzes the synthesis of cardiolipin by transferring a phosphatidyl group from a second CDP-diacylglycerol to PG. It requires a divalent metal cation cofactor.

Reactions among these elements:
1. Dihydroxyacetone phosphate + NADH => Glycerol 3-phosphate + NAD; catalysed by Glycerol-3-phosphate dehydrogenase [NAD(+)], cytoplasmic (Gpd1)
2. LysoPA(18:0/0:0) + Stearidonoyl-CoA => Coenzyme A + PA(18:0/18:4(6Z,9Z,12Z,15Z)); catalysed by 1-Acyl-sn-glycerol-3-phosphate acyltransferase epsilon

Proteins:
Glycerol-3-phosphate dehydrogenase [NAD(+)], cytoplasmic (Gpd1, P13707); Glycerol-3-phosphate dehydrogenase [NAD(+)], cytoplasmic (Gpd1, Q5DTS5); 1-Acyl-sn-glycerol-3-phosphate acyltransferase epsilon (Agpat5, Q9D1E8); 1-acyl-sn-glycerol-3-phosphate acyltransferase epsilon (Agpat5, Q8CGN6); Phosphatidate cytidylyltransferase 2 (Cds2, Q99L43); Phosphatidate cytidylyltransferase 2 (Cds2, Q6NSU1); CDP-diacylglycerol--glycerol-3-phosphate 3-phosphatidyltransferase, mitochondrial (Pgs1, Q8BHF7); CDP-diacylglycerol--glycerol-3-phosphate 3-phosphatidyltransferase, mitochondrial (Pgs1, Q8R4R7); Phosphatidylglycerophosphatase and protein-tyrosine phosphatase 1 (Ptpmt1, Q66GT5); Phosphatidylglycerophosphatase and protein-tyrosine phosphatase 1 (Ptpmt1, Q9D622); Glycerol-3-phosphate acyltransferase; Cardiolipin synthase

Genes in the diagram:
Gpam, Crls1

Metabolites:
CDP-DG(16:0/22:5(7Z,10Z,13Z,16Z,19Z)); Coenzyme A; Cytidine monophosphate; Cytidine triphosphate; Dihydroxyacetone phosphate; Glycerol 3-phosphate; Heptadecanoyl-CoA; Hydrogen Ion; LysoPA(18:0/0:0); NAD; NADH; PA(18:0/18:4(6Z,9Z,12Z,15Z)); PG(16:0/16:0); Phosphate; Pyrophosphate; Stearidonoyl-CoA; Water

References:
PMID 3027100, PMID 3755721, PMID 3015943, PMID 1721057, PMID 16682971, PMID 16141072